One subsystem of AGORA2 Acinetobacter baumannii IS 116, a genome-scale metabolic model of Acinetobacter baumannii IS 116, version 2.01: 3 reactions and 2 genes.

- Dimethylallyl diphosphate + Isopentenyl diphosphate → Geranyl diphosphate + Diphosphate in the cytosol. Dimethylallyltranstransferase (EC 2.5.1.1), encoded by unknown genes and ACINIS116_RS17725 and unknown gene. Rhea 22411; KEGG R01658; MetaNetX MNXR97512.
- Geranyl diphosphate + Isopentenyl diphosphate → Farnesyl diphosphate + Diphosphate in the cytosol. Geranyltranstransferase (EC 2.5.1.10), encoded by ACINIS116_RS17725 and unknown genes. Rhea 19364; KEGG R02003; MetaNetX MNXR99634.
- Farnesyl diphosphate + Isopentenyl diphosphate → Diphosphate + trans,trans,cis-Geranylgeranyl diphosphate in the cytosol. Farnesyltranstransferase (Trans, Trans, Cis-Geranylgeranyl Diphosphate-Generating) (EC 2.5.1.-), encoded by ACINIS116_RS13130. MetaNetX MNXR99666.

Genes: ACINIS116_RS17725, ACINIS116_RS13130

Subsystem: Cholesterol metabolism